GCF_964063755.1_Latilactobacillus_sakei_CIRM-BIA1912_protein_gapfilled_noO2_appliedMedium (Shinzen31/models_gapfilled): Pantothenate and CoA biosynthesis
Organism: an organism or community that the file does not name
9 reactions and 6 genes.
The model file names no subsystems; reactions are grouped by the subsystem or pathway that their identifiers have in BiGG, VMH, KEGG or MetaCyc, so a group may be only a fragment of its pathway.

1. CoA:apo-[acyl-carrier-protein] pantetheinephosphotransferase (rxn06023_c0), EC 2.7.8.-, 2.7.8.7
   apo-ACP + CoA <-> Adenosine 3-5-bisphosphate + ACP  (cytosol)
   Genes: WP_056947562.1

2. (R)-Pantoate:NADP+ 2-oxidoreductase (rxn01790_c0), EC 1.1.1.169
   Pantoate + NADP <-> 2-Dehydropantoate + NADPH + H+  (cytosol)
   Genes: WP_011373756.1

3. ATP:pantothenate 4'-phosphotransferase (rxn12510_c0), EC 2.7.1.33
   PAN + ATP -> ADP + H+ + 4-phosphopantothenate  (cytosol)
   Genes: WP_099947592.1

4. (R)-4'-Phosphopantothenate:L-cysteine ligase (rxn09177_c0), EC 6.3.2.5
   CTP + L-Cysteine + 4-phosphopantothenate -> CMP + PPi + 2 H+ + (R)-4'-Phosphopantothenoyl-L-cysteine  (cytosol)
   Genes: WP_011374396.1

5. N-[(R)-4'-Phosphopantothenoyl]-L-cysteine carboxy-lyase (rxn02341_c0), EC 4.1.1.36
   (R)-4'-Phosphopantothenoyl-L-cysteine + H+ -> CO2 + Phosphopantetheine  (cytosol)
   Genes: WP_011374396.1

6. ATP:pantetheine-4'-phosphate adenylyltransferase (rxn02175_c0), EC 2.7.7.3
   ATP + Phosphopantetheine -> PPi + Dephospho-CoA  (cytosol)
   Genes: WP_011374773.1

7. ATP:dephospho-CoA 3'-phosphotransferase (rxn00100_c0), EC 2.7.1.24
   Dephospho-CoA + ATP -> ADP + CoA + H+  (cytosol)
   Genes: WP_076632108.1

8. (R)-4'-Phosphopantothenate:L-cysteine ligase (rxn12512_c0), EC 6.3.2.5, 6.3.2.51
   ATP + L-Cysteine + 4-phosphopantothenate -> PPi + AMP + 2 H+ + (R)-4'-Phosphopantothenoyl-L-cysteine  (cytosol)
   Genes: WP_011374396.1

9. ATP:pantothenate 4'-phosphotransferase (rxn02128_c0), EC 2.7.1.33, 2.7.1.34
   Pantetheine + ATP -> ADP + H+ + Phosphopantetheine  (cytosol)
   Genes: WP_099947592.1

Genes: WP_011374396.1, WP_076632108.1, WP_056947562.1, WP_011374773.1, WP_011373756.1, WP_099947592.1